panLactobacillus_jensenii (korem-lab/pymgpipe): Phenylalanine metabolism
Organism: an organism or community that the file does not name
9 reactions.

- D-Erythrose 4-phosphate + H2O + Phosphoenolpyruvate => 2-Dehydro-3-deoxy-D-arabino-heptonate 7-phosphate + phosphate in the cytosol. 3-deoxy-D-arabino-heptulosonate 7-phosphate synthetase (EC 2.5.1.54), no gene assigned.
- 2-Dehydro-3-deoxy-D-arabino-heptonate 7-phosphate => 3-Dehydroquinate + phosphate in the cytosol. 3-dehydroquinate synthase (EC 4.2.3.4), no gene assigned.
- 3-Dehydroquinate => 3-Dehydroshikimate + H2O in the cytosol. 3-dehydroquinate dehydratase, irreversible (EC 4.2.1.10), no gene assigned.
- 3-Dehydroshikimate + H+ + NADPH <=> NADP+ + Shikimate in the cytosol. shikimate dehydrogenase (EC 1.1.1.25, 1.1.1.282), no gene assigned.
- ATP + Shikimate => ADP + H+ + Shikimate 5-phosphate in the cytosol. shikimate kinase (EC 2.7.1.71), no gene assigned.
- Phosphoenolpyruvate + Shikimate 5-phosphate <=> 5-O-(1-Carboxyvinyl)-3-phosphoshikimate + phosphate in the cytosol. 3-phosphoshikimate 1-carboxyvinyltransferase (EC 2.5.1.19), no gene assigned.
- 5-O-(1-Carboxyvinyl)-3-phosphoshikimate => chorismate + phosphate in the cytosol. chorismate synthase (EC 4.2.3.5), no gene assigned.
- L-Arogenate + Oxaloacetate <=> L-aspartate + Prephenate in the cytosol. L-arogenate:2-oxoglutarate aminotransferase, no gene assigned.
- 2-Oxoglutarate + L-phenylalanine <=> L-glutamate + keto-phenylpyruvate in the cytosol. Phenylalanine Transaminase (EC 2.6.1.1, 2.6.1.5, 2.6.1.57), no gene assigned.